Exchange/demand reaction in Coprococcus sp HPP0048
Subsystem of AGORA2 Coprococcus sp HPP0048, a genome-scale metabolic model of Coprococcus sp HPP0048, version 2.01. It holds 117 reactions and 110 genes.

- ATP + H2O -> ADP + H+ + phosphate in the cytosol. Demand for ATP, Cytosolic, no gene assigned.
- -> DNA replication in the cytosol. DNA replication, encoded by unknown gene and (HMPREF1216_RS08410 or HMPREF1216_RS08635 or HMPREF1216_RS02055) and HMPREF1216_RS10510 and (HMPREF1216_RS11430 or HMPREF1216_RS06870 or HMPREF1216_RS03895) and unknown gene and HMPREF1216_RS10505 and HMPREF1216_RS05245 and HMPREF1216_RS02290 and (HMPREF1216_RS05640 or HMPREF1216_RS01865) and (HMPREF1216_RS03605 or HMPREF1216_RS10485) and (HMPREF1216_RS00145 or HMPREF1216_RS08420 or HMPREF1216_RS03290 or HMPREF1216_RS09745) and HMPREF1216_RS01685 and HMPREF1216_RS05250 and (HMPREF1216_RS10490 or HMPREF1216_RS03600) and HMPREF1216_RS10090 and HMPREF1216_RS09910 and HMPREF1216_RS10395 and HMPREF1216_RS01080 and HMPREF1216_RS02820 and HMPREF1216_RS01185 and HMPREF1216_RS04600 and unknown genes.
- -> Protein biosynthesis in the cytosol. Protein biosynthesis, encoded by HMPREF1216_RS08755 and HMPREF1216_RS08760 and HMPREF1216_RS11790 and HMPREF1216_RS09750 and HMPREF1216_RS11875 and HMPREF1216_RS06360 and HMPREF1216_RS10180 and HMPREF1216_RS11785 and HMPREF1216_RS08765 and HMPREF1216_RS06100 and HMPREF1216_RS05595 and HMPREF1216_RS11810 and HMPREF1216_RS11780 and HMPREF1216_RS01195 and HMPREF1216_RS00750 and HMPREF1216_RS11775 and HMPREF1216_RS03830 and HMPREF1216_RS11175 and HMPREF1216_RS11755 and HMPREF1216_RS10515 and HMPREF1216_RS00745 and HMPREF1216_RS11795 and HMPREF1216_RS11825 and HMPREF1216_RS11765 and HMPREF1216_RS02940 and HMPREF1216_RS11830 and HMPREF1216_RS10570 and HMPREF1216_RS10825 and HMPREF1216_RS11740 and HMPREF1216_RS13455 and HMPREF1216_RS11835 and HMPREF1216_RS10270 and unknown gene and HMPREF1216_RS05645 and HMPREF1216_RS09380 and HMPREF1216_RS09740 and HMPREF1216_RS04655 and HMPREF1216_RS11805 and HMPREF1216_RS07340 and HMPREF1216_RS07050 and HMPREF1216_RS11750 and HMPREF1216_RS08670 and HMPREF1216_RS11815 and HMPREF1216_RS11865 and HMPREF1216_RS12845 and HMPREF1216_RS05365 and HMPREF1216_RS11770 and unknown genes and HMPREF1216_RS11760 and HMPREF1216_RS03040 and HMPREF1216_RS11870 and HMPREF1216_RS11735 and HMPREF1216_RS03820 and HMPREF1216_RS13555 and unknown gene and HMPREF1216_RS11885 and HMPREF1216_RS05385 and HMPREF1216_RS03800 and HMPREF1216_RS03655 and HMPREF1216_RS11820 and HMPREF1216_RS12840 and HMPREF1216_RS03585 and HMPREF1216_RS03795 and HMPREF1216_RS12860 and unknown gene and HMPREF1216_RS01825 and HMPREF1216_RS02870 and HMPREF1216_RS01830 and HMPREF1216_RS05080 and HMPREF1216_RS06355 and HMPREF1216_RS08675 and HMPREF1216_RS01775 and HMPREF1216_RS10060 and unknown gene and HMPREF1216_RS11745 and HMPREF1216_RS11800.
- -> RNA transcription in the cytosol. RNA transcription, encoded by HMPREF1216_RS11215 and HMPREF1216_RS05370 and unknown gene and HMPREF1216_RS10520 and HMPREF1216_RS02060 and unknown gene and HMPREF1216_RS04605 and HMPREF1216_RS10105 and unknown gene and HMPREF1216_RS11880 and HMPREF1216_RS03615 and HMPREF1216_RS08695 and HMPREF1216_RS08690.
Boundary reactions, cytosol, leaves the system: 4-Hydroxy-benzyl alcohol; 5-deoxyribose.
Boundary reactions, cytosol, both ways: 4,5-dihydroxy-2,3-pentanedione; Produced biomass; Peptidoglycan polymer (n-1 subunits).
Boundary reactions, extracellular space, both ways: 1,2-Diacyl-sn-glycerol (dioctadecanoyl, n-C18:0); meso-2,6-Diaminoheptanedioate; 4-hydroxybenzoate; trans-4-hydroxy-L-proline; Acetate; Acetaldehyde; N-acetyl-D-glucosamine; L-alanine; L-alanyl-L-aspartate; L-alanyl-L-glutamine; L-alanyl-L-glutamate; L-alanylglycine; L-alanyl-L-histidine; L-alanyl-L-leucine; L-alanyl-L-threonine; L-arabinose; Arbutin; Arsenobetaine; arsenite; arsenate; Biotin; calcium(2+); Cadmium; cellobiose; L-cysteinylglycine; Chloride; Carbon dioxide; Co2+; chromate; Cu2+; Cytidine; Gemcitabine; 2,2-Difluorodeoxyuridine; 2-deoxy-D-ribose; Ethanol; Fe2+; Fe3+; Folate; Formate; D-Fructose; D-Galactose; galactitol; D-Glucosamine; D-glucose; Glycine; Glycyl-L-asparagine; Glycyl-L-aspartate; glycine betaine; Glycerol 3-phosphate; Gly-Cys; Glycyl-L-glutamine; Glycyl-L-glutamate; Glycylleucine; Glycyl-L-methionine; Glycylphenylalanine; Glycylproline; Glycyl-L-tyrosine; proton; Water; Hg2+; L-histidine; Hypoxanthine; L-isoleucine; potassium; L-lactate; Lactulose; L-leucine; Maltose; Maltohexaose; maltotriose; D-Mannose; Melibiose; D-Methionine; L-methionine; L-methionyl-L-alanine; L-methionine-R-sulfoxide; L-Methionine Sulfoxide; magnesium; Mn2+; D-Mannitol; Menaquinone 7; Sodium; Ammonium; O2; Lead; L-phenylalanine; Protoheme; hydrogenphosphate; (R)-Pantothenate; Diphosphate; Putrescine; D-ribose; Riboflavin; Salicin; D-glucitol; Siroheme; sulfate; Spermidine; Stachyose; Succinate; Sucrose; Trehalose; L-tryptophan; L-tyrosine; L-valine; Xanthine; aldehydo-D-xylose; Zinc.